One subsystem of AGORA2 Gracilibacter sp BRH c7a, a genome-scale metabolic model of Gracilibacter sp BRH c7a, version 2.01: 24 reactions and 23 genes.
Reactions are grouped by the subsystem they have in other AGORA2 strains.

1. (R)-2,3-Dihydroxy-3-methylpentanoate:NADP+ oxidoreductase, EC 1.1.1.86
   (R)-2,3-Dihydroxy-3-methylpentanoate + NADP+ <=> (R)-3-Hydroxy-3-methyl-2-oxopentanoate + H+ + NADPH  (cytoplasm)
   Genes: Gracilibacter_sp_BRH_c7a.RAST.CDS.298
   MetaNetX MNXR83171

2. (S)-2-Aceto-2-hydroxybutanoate isomerase, EC 1.1.1.86, 5.4.99.3
   (S)-2-Aceto-2-hydroxybutanoate <=> (R)-3-Hydroxy-3-methyl-2-oxopentanoate  (cytoplasm)
   Genes: Gracilibacter_sp_BRH_c7a.RAST.CDS.298
   MetaNetX MNXR76597

3. acyl-CoA dehydrogenase (Isobutiryl-CoA), EC 1.3.8.1
   2 isobutyryl-CoA(4-) + O2 => 2 2-Methylprop-2-enoyl-CoA + 2 H2O  (cytoplasm)
   Genes: Gracilibacter_sp_BRH_c7a.RAST.CDS.2653 or Gracilibacter_sp_BRH_c7a.RAST.CDS.3185
   MetaNetX MNXR428

4. dihydroxy-acid dehydratase (2,3-dihydroxy-3-methylbutanoate), EC 4.2.1.9
   (R)-2,3-Dihydroxy-3-methylbutanoate => 3-methyl-2-oxobutanoate + H2O  (cytoplasm)
   Genes: Gracilibacter_sp_BRH_c7a.RAST.CDS.2250 or Gracilibacter_sp_BRH_c7a.RAST.CDS.301
   MetaNetX MNXR68691

5. 3-methyl-2-oxobutanoate synthase, EC 2.3.3.13, 4.1.3.12
   3-Carboxy-3-hydroxy-4-methylpentanoate + CoA + H+ <=> 3-methyl-2-oxobutanoate + Acetyl-CoA + H2O  (cytoplasm)
   Genes: Gracilibacter_sp_BRH_c7a.RAST.CDS.297 or Gracilibacter_sp_BRH_c7a.RAST.CDS.692 or Gracilibacter_sp_BRH_c7a.RAST.CDS.1575
   MetaNetX MNXR3135

6. Valine Transaminase, EC 2.6.1.42, 2.6.1.6
   2-Oxoglutarate + L-valine <=> 3-methyl-2-oxobutanoate + L-glutamate  (cytoplasm)
   Genes: Gracilibacter_sp_BRH_c7a.RAST.CDS.302
   KEGG R01214; MetaNetX MNXR96230

7. Isoleucine Transaminase, EC 2.6.1.42
   2-Oxoglutarate + L-isoleucine <=> 3-methyl-2-oxopentanoate + L-glutamate  (cytoplasm)
   Genes: Gracilibacter_sp_BRH_c7a.RAST.CDS.302
   Rhea 24804; KEGG R02199; MetaNetX MNXR96228

8. 2-oxoisovalerate dehydrogenase (acylating; 3-methyl-2-oxopentanoate), EC 1.2.1.25
   3-methyl-2-oxopentanoate + CoA + NAD+ => 2-methylbutanoyl-CoA(4-) + CO2 + NADH  (cytoplasm)
   MetaNetX MNXR79602

9. (S)-2-methylbutanoyl-CoA:oxygen 2,3-oxidoreductase, EC 1.3.8.1
   2 2-methylbutanoyl-CoA(4-) + O2 => 2 2-methylcrotonoyl-CoA(4-) + 2 H2O  (cytoplasm)
   Genes: Gracilibacter_sp_BRH_c7a.RAST.CDS.2653 or Gracilibacter_sp_BRH_c7a.RAST.CDS.3185
   MetaNetX MNXR79601

10. Leucine Transaminase, EC 2.6.1.42, 2.6.1.6, 2.6.1.67
   2-Oxoglutarate + L-leucine <=> 4-methyl-2-oxopentanoate + L-glutamate  (cytoplasm)
   Genes: Gracilibacter_sp_BRH_c7a.RAST.CDS.302
   Rhea 18324; KEGG R01090; MetaNetX MNXR96229

11. 2-oxoisovalerate dehydrogenase (acylating; 4-methyl-2-oxopentaoate), EC 1.2.1.25
   4-methyl-2-oxopentanoate + CoA + NAD+ <=> CO2 + Isovaleryl-CoA + NADH  (cytoplasm)
   MetaNetX MNXR3955

12. Dihydroxy-acid dehydratase (2,3-dihydroxy-3-methylpentanoate), EC 4.2.1.9
   (R)-2,3-Dihydroxy-3-methylpentanoate => 3-methyl-2-oxopentanoate + H2O  (cytoplasm)
   Genes: Gracilibacter_sp_BRH_c7a.RAST.CDS.2250 or Gracilibacter_sp_BRH_c7a.RAST.CDS.301
   MetaNetX MNXR79704

13. 3 hydroxyisobutyrate dehydrogenase, EC 1.1.1.31
   3-hydroxy-2-methylpropanoate + NAD+ => 2-methyl-3-oxopropanoate + H+ + NADH  (cytoplasm)
   Genes: Gracilibacter_sp_BRH_c7a.RAST.CDS.2949 or Gracilibacter_sp_BRH_c7a.RAST.CDS.4083
   MetaNetX MNXR2960

14. 3-isopropylmalate dehydrogenase (EC 1.1.1.85)
   3-Carboxy-2-hydroxy-4-methylpentanoate + NAD+ <=> 3-Carboxy-4-methyl-2-oxopentanoate + H+ + NADH  (cytoplasm)
   Genes: Gracilibacter_sp_BRH_c7a.RAST.CDS.294
   MetaNetX MNXR3132

15. 3-isopropylmalate dehydratase, EC 4.2.1.33
   3-Carboxy-2-hydroxy-4-methylpentanoate <=> 2-Isopropylmaleate + H2O  (cytoplasm)
   Genes: Gracilibacter_sp_BRH_c7a.RAST.CDS.295 or Gracilibacter_sp_BRH_c7a.RAST.CDS.296 or (Gracilibacter_sp_BRH_c7a.RAST.CDS.295 and Gracilibacter_sp_BRH_c7a.RAST.CDS.296)
   MetaNetX MNXR3134

16. 2-isopropylmalate hydratase, EC 4.2.1.33
   2-Isopropylmaleate + H2O <=> 3-Carboxy-3-hydroxy-4-methylpentanoate  (cytoplasm)
   Genes: Gracilibacter_sp_BRH_c7a.RAST.CDS.295 or Gracilibacter_sp_BRH_c7a.RAST.CDS.296 or (Gracilibacter_sp_BRH_c7a.RAST.CDS.296 and Gracilibacter_sp_BRH_c7a.RAST.CDS.295)
   MetaNetX MNXR3133

17. ketol-acid reductoisomerase (2,3-dihydroxy-3-methylbutanoate), EC 1.1.1.86
   (R)-2,3-Dihydroxy-3-methylbutanoate + NADP+ <=> (S)-2-Acetolactate + H+ + NADPH  (cytoplasm)
   Genes: Gracilibacter_sp_BRH_c7a.RAST.CDS.298
   MetaNetX MNXR69294

18. 2-Acetolactate pyruvate-lyase (carboxylating), EC 2.2.1.6
   (S)-2-Acetolactate + Thiamine diphosphate <=> Hydroxy ethyl Thiamin diphosphate + Pyruvate  (cytoplasm)
   Genes: (Gracilibacter_sp_BRH_c7a.RAST.CDS.300 or Gracilibacter_sp_BRH_c7a.RAST.CDS.113) and (Gracilibacter_sp_BRH_c7a.RAST.CDS.114 or Gracilibacter_sp_BRH_c7a.RAST.CDS.299)
   MetaNetX MNXR70454

19. (S)-2-Aceto-2-hydroxybutanoate pyruvate-lyase (carboxylating), EC 2.2.1.6
   2-Oxobutanoate + Hydroxy ethyl Thiamin diphosphate <=> (S)-2-Aceto-2-hydroxybutanoate + Thiamine diphosphate  (cytoplasm)
   Genes: (Gracilibacter_sp_BRH_c7a.RAST.CDS.114 or Gracilibacter_sp_BRH_c7a.RAST.CDS.299) and (Gracilibacter_sp_BRH_c7a.RAST.CDS.113 or Gracilibacter_sp_BRH_c7a.RAST.CDS.300)
   MetaNetX MNXR79679

20. pyruvatethiamin diphosphate acetaldehydetransferase, EC 2.2.1.6
   H+ + Pyruvate + Thiamine diphosphate => CO2 + Hydroxy ethyl Thiamin diphosphate  (cytoplasm)
   Genes: (Gracilibacter_sp_BRH_c7a.RAST.CDS.299 or Gracilibacter_sp_BRH_c7a.RAST.CDS.114) and (Gracilibacter_sp_BRH_c7a.RAST.CDS.300 or Gracilibacter_sp_BRH_c7a.RAST.CDS.113)
   MetaNetX MNXR73600

21. (S)-2-Acetolactate isomerase, EC 5.4.99.3, 1.1.1.86
   (S)-2-Acetolactate <=> 2-Oxo-3-hydroxyisovalerate  (cytoplasm)
   Genes: Gracilibacter_sp_BRH_c7a.RAST.CDS.298
   MetaNetX MNXR74397

22. ketol-acid reductoisomerase (2,3-dihydroxy-3-methylbutanoate), EC 1.1.1.86
   (R)-2,3-Dihydroxy-3-methylbutanoate + NADP+ <=> 2-Oxo-3-hydroxyisovalerate + H+ + NADPH  (cytoplasm)
   Genes: Gracilibacter_sp_BRH_c7a.RAST.CDS.298
   MetaNetX MNXR74267

23. 2-Methylacetyl-CoA thiolase, EC 2.3.1.16
   2-methylacetoacetyl-CoA(4-) + CoA => Acetyl-CoA + Propanoyl-CoA  (cytoplasm)
   Genes: Gracilibacter_sp_BRH_c7a.RAST.CDS.1084 or Gracilibacter_sp_BRH_c7a.RAST.CDS.1037 or Gracilibacter_sp_BRH_c7a.RAST.CDS.4084
   MetaNetX MNXR342

24. 3-oxoacid CoA-transferase (Succinyl-CoA: acetoacetate), EC 2.8.3.5
   Acetoacetate + Succinyl-CoA => Acetoacetyl-CoA + Succinate  (cytoplasm)
   Genes: Gracilibacter_sp_BRH_c7a.RAST.CDS.1149 and Gracilibacter_sp_BRH_c7a.RAST.CDS.1148

Genes: Gracilibacter_sp_BRH_c7a.RAST.CDS.298, Gracilibacter_sp_BRH_c7a.RAST.CDS.297, Gracilibacter_sp_BRH_c7a.RAST.CDS.692, Gracilibacter_sp_BRH_c7a.RAST.CDS.1575, Gracilibacter_sp_BRH_c7a.RAST.CDS.114, Gracilibacter_sp_BRH_c7a.RAST.CDS.299, Gracilibacter_sp_BRH_c7a.RAST.CDS.113, Gracilibacter_sp_BRH_c7a.RAST.CDS.300, Gracilibacter_sp_BRH_c7a.RAST.CDS.2653, Gracilibacter_sp_BRH_c7a.RAST.CDS.3185, Gracilibacter_sp_BRH_c7a.RAST.CDS.2250, Gracilibacter_sp_BRH_c7a.RAST.CDS.301, Gracilibacter_sp_BRH_c7a.RAST.CDS.2949, Gracilibacter_sp_BRH_c7a.RAST.CDS.4083, Gracilibacter_sp_BRH_c7a.RAST.CDS.302, Gracilibacter_sp_BRH_c7a.RAST.CDS.294, Gracilibacter_sp_BRH_c7a.RAST.CDS.295, Gracilibacter_sp_BRH_c7a.RAST.CDS.296, Gracilibacter_sp_BRH_c7a.RAST.CDS.1084, Gracilibacter_sp_BRH_c7a.RAST.CDS.1037, Gracilibacter_sp_BRH_c7a.RAST.CDS.4084, Gracilibacter_sp_BRH_c7a.RAST.CDS.1149, Gracilibacter_sp_BRH_c7a.RAST.CDS.1148

Subsystem: Valine, leucine, and isoleucine metabolism